Pyrimidine catabolism in Clostridium sp AT4
Subsystem of AGORA2 Clostridium sp AT4, a genome-scale metabolic model of Clostridium sp AT4, version 2.01. It holds 15 reactions and 15 genes.

reaction | equation | compartment | EC | gene rule | PMID
CSND: Cytosine Deaminase | cytosine + H2O + H+ -> Ammonium + uracil | cytosol | 3.5.4.1 | BN3656_RS04645 | -
PYNP2r: Pyrimidine-Nucleoside Phosphorylase (Uracil) | phosphate + Uridine <-> alpha-D-Ribose 1-phosphate + uracil | cytosol | 2.4.2.2, 2.4.2.3 | BN3656_RS05320 or BN3656_RS05960 or BN3656_RS05965 or BN3656_RS05995 or BN3656_RS06210 or BN3656_RS12300 | -
DCMPDA: DCMP Deaminase | dCMP + H2O + H+ <-> dUMP + Ammonium | cytosol | 3.5.4.12 | BN3656_RS06995 | -
NTD1: 5-Nucleotidase (dUMP) | dUMP + H2O -> Deoxyuridine + phosphate | cytosol | 3.1.3.5, 3.1.3.89 | BN3656_RS01760 or BN3656_RS16220 | -
DHPM1: Dihydropyrimidinase (5, 6-Dihydrouracil) | 5,6-dihydrouracil + H2O -> N-carbamoyl-beta-alaninate + H+ | cytosol | 3.5.2.2 | BN3656_RS06160 | -
DHPM2: Dihydropyrimidinase (Dihydrothymine) | 5,6-dihydrothymine + H2O -> 3-Ureidoisobutyrate + H+ | cytosol | 3.5.2.2 | BN3656_RS06160 | -
DUTPDP: DUTP Diphosphatase | dUTP + H2O -> dUMP + H+ + Diphosphate | cytosol | 3.6.1.-, 3.6.1.23, 3.6.1.9 | BN3656_RS02110 | -
MCSNAH1r: 5-Methylcytosine aminohydrolase | 5-Methylcytosine + H2O + H+ -> Ammonium + Thymine | cytosol | 3.5.4.1 | BN3656_RS04645 | -
NTD3: 5-Nucleotidase (dCMP) | dCMP + H2O -> Deoxycytidine + phosphate | cytosol | 3.1.3.5, 3.1.3.89 | BN3656_RS01760 or BN3656_RS16220 | -
DCYTD: Deoxycytidine Deaminase | Deoxycytidine + H2O + H+ -> Deoxyuridine + Ammonium | cytosol | 3.5.4.5 | BN3656_RS12255 | -
NTD4: 5-Nucleotidase (CMP) | CMP + H2O -> Cytidine + phosphate | cytosol | 3.1.3.5, 3.1.3.91 | BN3656_RS01760 or BN3656_RS16220 | -
CYTD: Cytidine Deaminase | Cytidine + H2O + H+ -> Ammonium + Uridine | cytosol | 3.5.4.5 | BN3656_RS12255 | -
NTD5: 5-Nucleotidase (dTMP) | dTMP + H2O -> phosphate + Thymidine | cytosol | 3.1.3.35, 3.1.3.5, 3.1.3.89 | BN3656_RS01760 or BN3656_RS16220 | -
UP4GH: P1,P4-Bis(5-nucleosyl)-tetraphosphate nucleotidohydrolase | H2O + P1,P4-Bis(5-uridyl) tetraphosphate; UppppU <-> 2 H+ + UMP + UTP | cytosol | 3.6.1.17 | BN3656_RS15115 or BN3656_RS05580 | -
NTD2: 5-Nucleotidase (UMP) | H2O + UMP -> phosphate + Uridine | cytosol | 3.1.3.5 | BN3656_RS01760 or BN3656_RS16220 | -

Genes: BN3656_RS04645, BN3656_RS12255, BN3656_RS06995, BN3656_RS06160, BN3656_RS02110, BN3656_RS01760, BN3656_RS16220, BN3656_RS05320, BN3656_RS05960, BN3656_RS05965, BN3656_RS05995, BN3656_RS06210, BN3656_RS12300, BN3656_RS15115, BN3656_RS05580